# Butanoate metabolism - Streptococcus suis YB51 (serotype 3)
KEGG pathway ssuy00650
Organism: Streptococcus suis YB51 (serotype 3) (Prokaryotes > Bacteria > Bacilli > Streptococcus)
The steps and any description are KEGG's general ones. This genome's genes are matched to them by orthology.
Class: Metabolism > Carbohydrate metabolism

## Reactions
Acetyl-CoA <=> Acetoacetyl-CoA. 2 Acetyl-CoA <=> CoA + Acetoacetyl-CoA (R00238, EC 2.3.1.9). Catalysed by acetyl-CoA C-acetyltransferase: YB51_7325.
Acetoacetyl-CoA + Acetyl-CoA => (S)-3-Hydroxy-3-methylglutaryl-CoA. (S)-3-Hydroxy-3-methylglutaryl-CoA + CoA <=> Acetyl-CoA + H2O + Acetoacetyl-CoA (R01978, EC 2.3.3.10). Catalysed by hydroxymethylglutaryl-CoA synthase: YB51_7330.
Pyruvate => Acetyl-CoA. Acetyl-CoA + Formate <=> CoA + Pyruvate (R00212, EC 2.3.1.54). Catalysed by formate C-acetyltransferase: YB51_0975.
Pyruvate => (S)-2-Acetolactate. (S)-2-Acetolactate + CO2 <=> 2 Pyruvate (R00226, EC 2.2.1.6). Catalysed by acetolactate synthase I/II/III large subunit: YB51_8570; acetolactate synthase I/III small subunit: YB51_8565.
(S)-2-Acetolactate => (R)-Acetoin. (S)-2-Acetolactate <=> (R)-Acetoin + CO2 (R02948, EC 4.1.1.5). Catalysed by acetolactate decarboxylase: YB51_6670.
Butanal => Butanoyl-CoA. Butanal + CoA + NAD+ <=> Butanoyl-CoA + NADH + H+ (R01172, EC 1.2.1.10). Catalysed by acetaldehyde dehydrogenase / alcohol dehydrogenase: Alcohol dehydrogenase (YB51_1395).

## Compounds on the reference map, across all species
Pyruvate; Acetyl-CoA; L-Glutamate; 2-Oxoglutarate; Succinate; Succinyl-CoA; Fumarate; Methanol; Butanoyl-CoA; Acetoacetate; Acetone; Succinate semialdehyde; Butanoic acid; Acetoacetyl-CoA; 4-Aminobutanoate; (S)-3-Hydroxy-3-methylglutaryl-CoA; (R)-Malate; Diacetyl; (R)-Acetoin; Crotonoyl-CoA; 4-Hydroxybutanoic acid; (R)-3-Hydroxybutanoate; (S)-3-Hydroxybutanoyl-CoA; Maleic acid; Butanal; (S)-Acetoin; Propan-2-ol; Vinylacetyl-CoA; Glutaconyl-1-CoA; Butanoylphosphate; 2-Hydroxyglutarate; (R,R)-Butane-2,3-diol; (S,S)-Butane-2,3-diol; 2-Hydroxyglutaryl-CoA; (R)-3-Hydroxybutanoyl-CoA; (R)-3-((R)-3-Hydroxybutanoyloxy)butanoate; (S)-2-Acetolactate; 1-Butanol; Poly-beta-hydroxybutyrate; 3-Butynoate; 3-Butyn-1-al; 3-Butyn-1-ol; 4-Hydroxybutyryl-CoA; Methyl acetate; meso-2,3-Butanediol; Propane; Butane

## Related pathways
Glycolysis / Gluconeogenesis; Citrate cycle (TCA cycle); Alanine, aspartate and glutamate metabolism; Arginine and proline metabolism; Pyruvate metabolism; Vitamin B6 metabolism
